Starch and sucrose metabolism in Ruminococcus sp. 37 24 & sp. 2789STDY5834934 (metagenomic species pangenome msp_0286)
Subsystem of Gut microbiome atlas model msp_0286, a genome-scale metabolic model of Ruminococcus sp. 37 24 & sp. 2789STDY5834934 (metagenomic species pangenome msp_0286). It holds 16 reactions.
The model file names no subsystems; reactions are grouped by the subsystem or pathway that their identifiers have in BiGG, VMH, KEGG or MetaCyc, so a group may be only a fragment of its pathway.

1. beta-D-Glucoside glucohydrolase (rxn00020), EC 3.2.1.21
   H2O + CELB -> 2 beta-D-Glucose  (cytosol)

2. 1,4-beta-D-Glucan glucohydrolase (rxn00222), EC 3.2.1.74, 3.2.1.21
   H2O + CELB -> 2 D-Glucose  (cytosol)

3. Cellobiose:orthophosphate alpha-D-glucosyltransferase (rxn00698), EC 2.4.1.20
   Phosphate + H+ + CELB <-> D-Glucose + Glucose-1-phosphate  (cytosol)

4. Amylomaltase (maltotriose) (rxn08126), EC 2.4.1.25
   Maltose + Amylotriose <-> D-Glucose + Maltotetraose  (cytosol)

5. Amylomaltase (maltotetraose) (rxn08127), EC 2.4.1.25
   Maltose + Maltotetraose <-> D-Glucose + Maltopentaose  (cytosol)

6. Amylomaltase (maltopentaose) (rxn08128), EC 2.4.1.25
   Maltose + Maltopentaose <-> D-Glucose + Maltohexaose  (cytosol)

7. ATP:alpha-D-glucose-1-phosphate adenyltransferase (rxn00695), EC 2.7.7.27
   ATP + Glucose-1-phosphate <-> PPi + ADPglucose  (cytosol)

8. CTP:D-glucose-1-phosphate cytidylyltransferase (rxn00702), EC 2.7.7.33
   CTP + Glucose-1-phosphate <-> PPi + CDP-glucose  (cytosol)

9. 1,4-alpha-D-Glucan:orthophosphate alpha-D-glucosyltransferase (rxn06096), EC 2.4.1.1
   Phosphate + H+ + Starch <-> Glucose-1-phosphate + Amylose  (cytosol)

10. UDPglucuronate 4-epimerase (rxn01008), EC 5.1.3.6
   UDPglucuronate <-> UDPgalacturonate  (cytosol)

11. beta-D-Glucose 1-phosphate 1,6-phosphomutase (rxn01967), EC 5.4.2.6
   beta-D-Glucose 1-phosphate <-> beta-D-Glucose 6-phosphate  (cytosol)

12. Cyclomaltodextrin dextrin-hydrolase (decyclizing) (rxn06316), EC 3.2.1.54
   H2O + Cyclomaltodextrin -> Maltodextrin  (cytosol)

13. D-Glucoside glucohydrolase (rxn06403), EC 3.2.1.21
   H2O + D-Glucoside -> D-Glucose + ROH  (cytosol)

14. 1,4-alpha-D-Glucan maltohydrolase (rxn06097), EC 3.2.1.2
   Starch -> 4 D-Glucose + Maltose  (cytosol)

15. alpha-D-Glucoside glucohydrolase (rxn00022), EC 3.2.1.20
   H2O + Maltose -> 2 D-Glucose  (cytosol)

16. Protein-N(pai)-phosphohistidine:sugar N(pai)-phosphotransferase (rxn06592), EC 2.7.1.69
   H+ + Maltose + Protein N-pros-phosphohistidine -> maltose-6-phosphate + Protein histidine  (cytosol)